Glucosinolate biosynthesis in Bifidobacterium animalis subsp. lactis (strain AD011)
Subsystem of Path2Models BMID000000141331, a genome-scale metabolic model of Bifidobacterium animalis subsp. lactis (strain AD011). It holds 3 reactions and 2 genes.
The model assigns no subsystems; reactions are grouped by the KEGG pathway of their KEGG reaction, so a group may be only a fragment of its pathway. Arrows are two-way because the pipeline did not curate directions.

reaction | equation | compartment | EC | gene rule | PMID
MNXR32586_i: L-Valine:2-oxoglutarate aminotransferase | 3-methyl-2-oxobutanoate + L-glutamate <-> L-valine zwitterion + 2-oxoglutarate | intracellular | 2.6.1.42, 2.6.1.6 | BLA_1413 or BLA_1362 | -
MNXR31743_i: L-Isoleucine:2-oxoglutarate aminotransferase | 2-oxoglutarate + L-isoleucine zwitterion <-> (S)-3-methyl-2-oxovalerate + L-glutamate | intracellular | 2.6.1.42, 2.6.1.67 | BLA_1413 | -
MNXR31792_i: L-Leucine:2-oxoglutarate aminotransferase | 4-methyl-2-oxopentanoate + L-glutamate <-> L-leucine zwitterion + 2-oxoglutarate | intracellular | 2.6.1.42, 2.6.1.6, 2.6.1.67 | BLA_1413 | -